Flavonoid, isoflavonoid, and polyphenol metabolism in Eggerthella lenta
Subsystem of Eggerthella_lenta_ATCC_25559 (turnbaughlab/2022_Elenta_metabolicReconstructions), a genome-scale metabolic model of Eggerthella lenta. It holds 12 reactions and 12 genes.

- Deoxylimonate + Water <-> Deoxylimononic acid D-ring-lactone + proton in the cytosol. Deoxylimonate A-ring-lactonohydrolase, encoded by Eggerthella_lenta_ATCC25559.CDS.2113 or Eggerthella_lenta_ATCC25559.CDS.1112_CDS or Eggerthella_lenta_ATCC25559.CDS.1112 or Eggerthella_lenta_ATCC25559.CDS.2113_CDS.
- Caffeoyl-CoA + Pelargonidin 3,5-di-beta-D-glucoside <-> Coenzyme A + proton + Pelargonidin 3-glucoside 5-caffeoylglucoside in the cytosol. hydroxycinnamoyl-CoA:anthocyanidin 3,5-diglucoside 5-O-glucoside-6-O-hydroxycinnamoyltransferase, encoded by Eggerthella_lenta_ATCC25559.CDS.2165_CDS or Eggerthella_lenta_ATCC25559.CDS.2165.
- Caffeoyl-CoA + Delphinidin 3,5-diglucoside <-> Coenzyme A + Delphinidin 3-glucoside 5-caffoyl-glucoside + proton in the cytosol. hydroxycinnamoyl-CoA:anthocyanidin 3,5-diglucoside 5-O-glucoside-6-O-hydroxycinnamoyltransferase, encoded by Eggerthella_lenta_ATCC25559.CDS.2165 or Eggerthella_lenta_ATCC25559.CDS.2165_CDS.
- 4-coumaroyl-CoA(4-) + Pelargonidin 3,5-di-beta-D-glucoside <-> Pelargonidin 3-O-beta-D-glucoside 5-O-(6-coumaroyl-beta-D-glucoside) + Coenzyme A in the cytosol. hydroxycinnamoyl-CoA:anthocyanidin 3,5-diglucoside 5-O-glucoside-6-O-hydroxycinnamoyltransferase, encoded by Eggerthella_lenta_ATCC25559.CDS.2165_CDS or Eggerthella_lenta_ATCC25559.CDS.2165.
- 4-coumaroyl-CoA(4-) + Delphinidin 3,5-diglucoside <-> Delphinidin 3-O-beta-D-glucoside 5-O-(6-coumaroyl-beta-D-glucoside) + Coenzyme A in the cytosol. hydroxycinnamoyl-CoA:anthocyanidin 3,5-diglucoside 5-O-glucoside-6-O-hydroxycinnamoyltransferase, encoded by Eggerthella_lenta_ATCC25559.CDS.2165_CDS or Eggerthella_lenta_ATCC25559.CDS.2165.
- Caffeoyl-CoA + Cyanin <-> Cyanidin 3-glucoside 5-caffeoylglucoside + Coenzyme A + proton in the cytosol. hydroxycinnamoyl-CoA:anthocyanidin 3,5-diglucoside 5-O-glucoside-6-O-hydroxycinnamoyltransferase, encoded by Eggerthella_lenta_ATCC25559.CDS.2165 or Eggerthella_lenta_ATCC25559.CDS.2165_CDS.
- 4-coumaroyl-CoA(4-) + Cyanin <-> Cyanidin 3-O-beta-D-glucoside 5-O-(6-coumaroyl-beta-D-glucoside) + Coenzyme A in the cytosol. hydroxycinnamoyl-CoA:anthocyanidin 3,5-diglucoside 5-O-glucoside-6-O-hydroxycinnamoyltransferase, encoded by Eggerthella_lenta_ATCC25559.CDS.2165_CDS or Eggerthella_lenta_ATCC25559.CDS.2165.
- 4-Methylumbelliferyl acetate + Water <-> acetate + proton + Hymecromone in the cytosol. 4-Methylumbelliferyl-acetate acylhydrolase, encoded by Eggerthella_lenta_ATCC25559.CDS.2447 or Eggerthella_lenta_ATCC25559.CDS.2447_CDS.
- 16-Methoxy-2,3-dihydro-3-hydroxytabersonine + S-Adenosyl-L-methionine <-> S-Adenosyl-L-homocysteine + Deacetoxyvindoline + proton in the cytosol. S-adenosyl-L-methionine:16-methoxy-2,3-dihydro-3-hydroxytabersonine N-methyltransferase, encoded by Eggerthella_lenta_ATCC25559.CDS.1251_CDS or Eggerthella_lenta_ATCC25559.CDS.1251.
- Nicotinamide adenine dinucleotide + (R)-Mandelate <-> Benzoylformate + proton + Nicotinamide adenine dinucleotide - reduced in the cytosol. (R)-mandelate:NAD+ 2-oxidoreductase, encoded by Eggerthella_lenta_ATCC25559.CDS.1077_CDS or Eggerthella_lenta_ATCC25559.CDS.1077.
- Water + Nicotinamide adenine dinucleotide + (R)-(+)-Citronellal <-> Citronellate + 2 proton + Nicotinamide adenine dinucleotide - reduced in the cytosol. (R)-(+)-Citronellal:NAD+ Oxidoreductase, encoded by Eggerthella_lenta_ATCC25559.CDS.1077 or Eggerthella_lenta_ATCC25559.CDS.1077_CDS.
- Water + Nicotinamide adenine dinucleotide + (S)-3,7-Dimethyloct-6-enal <-> Citronellate + 2 proton + Nicotinamide adenine dinucleotide - reduced in the cytosol. (S)-(-)-Citronellal:NAD+ Oxidoreductase, encoded by Eggerthella_lenta_ATCC25559.CDS.1077_CDS or Eggerthella_lenta_ATCC25559.CDS.1077.